One subsystem of iKS1317_legacy (sulheim/iKS1317), a genome-scale metabolic model of Streptomyces coelicolor A3(2): 94 reactions and 118 genes.
The model file names no subsystems; reactions are grouped by the subsystem or pathway that their identifiers have in BiGG, VMH, KEGG or MetaCyc, so a group may be only a fragment of its pathway.

reaction | equation | compartment | EC | gene rule | PMID
5-dehydro-D-gluconate reductase | H+ + NADPH + 5-Dehydro-D-gluconate <=> NADP+ + D-Gluconate | cytoplasm | 1.1.1, 1.1.1.69 | SCO1681 | -
gluconokinase | ATP + D-Gluconate => H+ + ADP + 6-Phospho-D-gluconate | cytoplasm | 2.7.1.12 | SCO1679 | -
N-acetylmuramate 6-phosphate hydrolase | H2O + N-acetylmuramate 6-phosphate => D-Lactate + N-Acetyl-D-glucosamine 6-phosphate | cytoplasm | 4.2.1.126 | SCO4307 | -
N-acetylglucosamine-6-phosphate deacetylase | N-Acetyl-D-glucosamine 6-phosphate + H2O => D-Glucosamine 6-phosphate + Acetate | cytoplasm | 3.5.1.25 | SCO4284 | -
glucosamine-6-phosphate deaminase | D-Glucosamine 6-phosphate + H2O => Ammonium + D-Fructose 6-phosphate | cytoplasm | 3.5.99.6 | SCO5236 | -
mannose-6-phosphate isomerase | D-Mannose 6-phosphate <=> D-Fructose 6-phosphate | cytoplasm | 5.3.1.8 | SCO3025 | -
adenosine hydrolase | H2O + Adenosine => D-Ribose + Adenine | cytoplasm | 3.2.2.1, 3.2.2.7, 3.2.2.8 | SCO3779 | -
ribokinase | ATP + D-Ribose => alpha-D-Ribose 5-phosphate + H+ + ADP | cytoplasm | 2.7.1.15 | SCO2748 | -
phosphopentomutase | alpha-D-Ribose 1-phosphate <=> alpha-D-Ribose 5-phosphate | cytoplasm | 5.4.2, 5.4.2.2, 5.4.2.7 | SCO7443 | -
alcohol dehydrogenase (glycerol) | H+ + D-Glyceraldehyde + NADH <=> NAD+ + Glycerol | cytoplasm | 1.1.1.21, 1.1.1.72 | SCO0199 or SCO0259 or SCO5262 or SCO7362 | -
Glycerol dehydrogenase | NAD+ + Glycerol => Dihydroxyacetone + H+ + NADH | cytoplasm | 1.1.1.6 | SCO6754 | -
glycerol kinase | ATP + Glycerol => Glycerol 3-phosphate + H+ + ADP | cytoplasm | 2.7.1.30 | SCO0509 or SCO1660 or SCO7004 | -
glycerol-3-phosphate dehydrogenase (NADP) | Glycerol 3-phosphate + NADP+ <=> H+ + Dihydroxyacetone phosphate + NADPH | cytoplasm | 1.1.1.94 | SCO5559 | -
Rhamnulose-1-phosphate aldolase | L-Rhamnulose 1-phosphate <=> L-Lactaldehyde + Dihydroxyacetone phosphate | cytoplasm | 4.1.2.19 | - | -
Tagatose-bisphosphate aldolase | D-Tagatose 1,6-biphosphate <=> Glyceraldehyde 3-phosphate + Dihydroxyacetone phosphate | cytoplasm | 4.1.2.40 | SCO5848 and SCO5852 | -
5-dehydro-2-deoxyphosphogluconate aldolase | 5-dehydro-2-deoxy-D-gluconate 6-phosphate <=> Dihydroxyacetone phosphate + Malonate semialdehyde | cytoplasm | 4.1.2.29 | - | -
lactaldehyde dehydrogenase | NAD+ + H2O + L-Lactaldehyde => L-Lactate + 2 H+ + NADH | cytoplasm | 1.2.1.22 | SCO3486 | -
aldehyde dehydrogenase (phenylacetaldehyde, NAD) | NAD+ + H2O + Phenylacetaldehyde => Phenylacetic acid + 2 H+ + NADH | cytoplasm | 1.2.1.39, 1.2.1.5 | SCO1612 | -
phenylacetate-CoA ligase | CoA + Phenylacetic acid + ATP => Diphosphate + Phenylacetyl-CoA + AMP | cytoplasm | 6.2.1.30 | SCO7469 | -
ring 1,2-phenylacetyl-CoA epoxidase (NADPH) | Phenylacetyl-CoA + H+ + O2 + NADPH => Ring 1,2-epoxyphenylacetyl-CoA + H2O + NADP+ | cytoplasm | - | SCO7471 and SCO7472 and SCO7473 and SCO7474 and SCO7475 | -
ring 1,2-epoxyphenylacetyl-CoA isomerase (oxepin-CoA forming) | Ring 1,2-epoxyphenylacetyl-CoA <=> 2-oxepin-2(3H)-ylideneacetyl-CoA | cytoplasm | - | SCO5144 | -
L-arabinose isomerase | L-Arabinose <=> L-Ribulose | cytoplasm | 5.3.1.4, 5.3.1.5 | - | -
L-ribulokinase (L-ribulose) | ATP + L-Ribulose => H+ + L-Ribulose 5-phosphate + ADP | cytoplasm | 2.7.1.16 | - | -
L-ribulose-phosphate 4-epimerase | L-Ribulose 5-phosphate <=> D-Xylulose 5-phosphate | cytoplasm | 5.1.3.4 | - | -
Cytidine hydrolase | Cytidine + H2O => D-Ribose + Cytosine | cytoplasm | 3.2.2.3, 3.2.2.8 | SCO3779 | -
2-dehydro-3-deoxygluconokinase | 2-Dehydro-3-deoxy-D-gluconate + ATP => H+ + 2-Dehydro-3-deoxy-D-gluconate 6-phosphate + ADP | cytoplasm | 2.7.1.178, 2.7.1.45 | SCO3474 or SCO0851 or SCO3494 or SCO4988 | -
Deoxyribokinase | ATP + Deoxyribose => H+ + ADP + 2-Deoxy-D-ribose 5-phosphate | cytoplasm | 2.7.1.15 | SCO2748 | -
deoxyribose-phosphate aldolase | 2-Deoxy-D-ribose 5-phosphate => Glyceraldehyde 3-phosphate + Acetaldehyde | cytoplasm | 4.1.2.4 | SCO4914 | -
aldehyde dehydrogenase (acetaldehyde, NAD) | NAD+ + H2O + Acetaldehyde => 2 H+ + Acetate + NADH | cytoplasm | 1.2.1.3, 1.2.1.5 | SCO1174 or SCO1706 or SCO3420 or SCO4913 or SCO5679 | -
phosphopentomutase 2 (deoxyribose) | 2-Deoxy-D-ribose 1-phosphate <=> 2-Deoxy-D-ribose 5-phosphate | cytoplasm | 5.4.2.7 | SCO7443 | -
D(-)-tartrate dehydratase | D-tartrate => H2O + Oxaloacetate | cytoplasm | 4.2.1.81 | SCO5044 | -
fructose-1-phosphate kinase | ATP + D-Fructose 1-phosphate => H+ + ADP + D-Fructose 1,6-bisphosphate | cytoplasm | 2.7.1.56 | SCO3197 | -
galactonate dehydratase | D-Galactonate => H2O + 2-Dehydro-3-deoxy-D-galactonate | cytoplasm | 4.2.1.140, 4.2.1.6 | SCO2401 or SCO3475 | -
a-galactosidase (melibiose) | H2O + Melibiose => D-Glucose + D-Galactose | cytoplasm | 3.2.1.22 | SCO0274 or SCO0284 or SCO0541 | -
D-glucose O-acetyltransferase | Acetyl-CoA + D-Glucose <=> CoA + 6-Acetyl-D-glucose | cytoplasm | 2.3.1.79 | SCO7519 | -
xylose isomerase | D-Glucose <=> D-Fructose | cytoplasm | 5.3.1.5 | SCO1169 | -
hexokinase (D-fructose:ATP) | ATP + D-Fructose => H+ + D-Fructose 6-phosphate + ADP | cytoplasm | 2.7.1.1, 2.7.1.4 | SCO1957 | -
glucarate dehydratase | D-Glucarate => H2O + 5-Dehydro-4-deoxy-D-glucarate | cytoplasm | 4.2.1.40 | SCO2542 or SCO7570 | -
5-dehydro-4-deoxyglucarate aldolase | 5-Dehydro-4-deoxy-D-glucarate => Pyruvate + 2-Hydroxy-3-oxopropanoate | cytoplasm | 4.1.2.20 | - | -
hydroxypyruvate isomerase | Hydroxypyruvate <=> 2-Hydroxy-3-oxopropanoate | cytoplasm | 5.3.1.22 | SCO6206 | -
tartronate semialdehyde reductase | H+ + 2-Hydroxy-3-oxopropanoate + NADH <=> (R)-Glycerate + NAD+ | cytoplasm | 1.1.1, 1.1.1.60 | SCO6205 | -
Glycolate oxidase | Menaquinone 9 + Glycolate => Menaquinol 9 + Glyoxylate | cytoplasm | - | SCO2925 | -
hexokinase (D-mannose:ATP) | ATP + D-Mannose => D-Mannose 6-phosphate + H+ + ADP | cytoplasm | 2.7.1.1, 2.7.1.7 | - | -
phosphomannomutase | D-Mannose 1-phosphate <=> D-Mannose 6-phosphate | cytoplasm | 5.4.2.8 | SCO3028 or SCO4916 or SCO1388 | -
L-idonate 5-dehydrogenase | H+ + 5-Dehydro-D-gluconate + NADH <=> L-Idonate + NAD+ | cytoplasm | 1.1.1.264, 1.1.1.366 | SCO1682 | -
L-idonate 5-dehydrogenase (NADP) | H+ + NADPH + 5-Dehydro-D-gluconate => L-Idonate + NADP+ | cytoplasm | 1.1.1.264 | SCO1682 | -
b-galactosidase | Lactose + H2O => D-Glucose + D-Galactose | cytoplasm | 3.2.1.108, 3.2.1.23 | SCO0766 or SCO3479 or SCO5689 or SCO6347 or SCO6457 or SCO7407 | -
Lyxose isomerase | L-Lyxose => L-Xylulose | cytoplasm | 5.3.1.- | SCO0812 | -
L-xylulokinase | ATP + L-Xylulose => L-Xylulose 5-phosphate + H+ + ADP | cytoplasm | 2.7.1.53 | - | -
L-xylulose 5-phosphate 3-epimerase | L-Xylulose 5-phosphate => L-Ribulose 5-phosphate | cytoplasm | 5.-.-.-, 5.1.3.22 | - | -
3-oxo-5,6-dehydrosuberyl-CoA thiolase | CoA + 3-oxo-5,6-dehydrosuberyl-CoA => 2,3-dehydroadipyl-CoA + Acetyl-CoA | cytoplasm | 2.3.1.223 | SCO5144 and (SCO6701 or SCO6967 or SCO3079 or SCO6731) | -
2,3-dehydroadipyl-CoA hydratase | H2O + 2,3-dehydroadipyl-CoA <=> (3S)-3-Hydroxyadipyl-CoA | cytoplasm | 4.2.1.17 | SCO6732 or SCO4384 | -
3-hydroxyadipyl-CoA dehydrogenase (NAD+) | NAD+ + (3S)-3-Hydroxyadipyl-CoA <=> H+ + 3-Oxoadipyl-CoA + NADH | cytoplasm | 1.1.1.157, 1.1.1.35 | SCO6732 or SCO0984 or SCO1591 or SCO3834 or SCO5385 or SCO6475 | -
maltose O-acetyltransferase | Acetyl-CoA + Maltose <=> CoA + Acetyl-maltose | cytoplasm | 2.3.1.79 | SCO7519 | -
Phosphofructokinase | ATP + D-Tagatose 6-phosphate => H+ + ADP + D-Tagatose 1,6-biphosphate | cytoplasm | 2.7.1.11, 2.7.1.144, 2.7.1.56 | SCO1214 or SCO2119 or SCO5426 or SCO3197 or SCO4283 | -
Phosphate acetyltransferase | Phosphate + Propanoyl-CoA => CoA + Propanoyl phosphate | cytoplasm | 2.3.1.222, 2.3.1.8 | SCO5425 | -
Propionate kinase | Propanoyl phosphate + ADP <=> Propionate (n-C3:0) + ATP | cytoplasm | 2.7.2.15 | SCO5424 | -
L-rhamnose isomerase | L-Rhamnose <=> L-Rhamnulose | cytoplasm | 5.3.1.14 | SCO0812 | -
rhamnulokinase | ATP + L-Rhamnulose => L-Rhamnulose 1-phosphate + H+ + ADP | cytoplasm | 2.7.1.5 | SCO0814 | -
sucrose hydrolyzing enzyme | Sucrose + H2O => D-Glucose + D-Fructose | cytoplasm | 2.4.1.10, 2.4.1.4, 2.4.1.9 | SCO1394 or SCO2228 or SCO3780 or SCO7010 | -
Taurine dioxygenase | 2-Oxoglutarate + O2 + Taurine => H+ + CO2 + Sulfite + Succinate + Aminoacetaldehyde | cytoplasm | 1.14.11.17 | SCO7507 or SCO7357 | -
UDPglucose 4-epimerase | UDPglucose <=> UDPgalactose | cytoplasm | 5.1.3.2 | SCO2988 or SCO3137 or SCO3326 or SCO3739 | -
UDPglucose--hexose-1-phosphate uridylyltransferase | alpha-D-Galactose 1-phosphate + UDPglucose <=> UDPgalactose + D-Glucose 1-phosphate | cytoplasm | 2.7.7.12 | SCO3138 | -
Maltodextrin phosphorylase (maltopentaose) | Maltopentaose + Phosphate <=> Maltotetraose + D-Glucose 1-phosphate | cytoplasm | 2.4.1.1 | SCO5444 | -
Maltodextrin phosphorylase (maltohexaose) | Maltohexaose + Phosphate <=> Maltopentaose + D-Glucose 1-phosphate | cytoplasm | 2.4.1.1 | SCO5444 | -
Maltodextrin phosphorylase (maltoheptaose) | Phosphate + Maltoheptaose <=> Maltohexaose + D-Glucose 1-phosphate | cytoplasm | 2.4.1.1 | SCO5444 | -
phosphoglucomutase | D-Glucose 1-phosphate <=> D-Glucose 6-phosphate | cytoplasm | 5.4.2.2, 5.4.2.5, 5.4.2.8 | SCO7443 | -
alpha,alpha-trehalose-phosphate synthase (UDP-forming) | UDPglucose + D-Glucose 6-phosphate => alpha,alpha'-Trehalose 6-phosphate + H+ + UDP | cytoplasm | 2.4.1.15 | SCO4290 | -
trehalose-phosphatase | alpha,alpha'-Trehalose 6-phosphate + H2O => Phosphate + Trehalose | cytoplasm | 3.1.3.12 | SCO4288 | -
maltose trehalose isomerase | Trehalose <=> Maltose | cytoplasm | 5.4.99.16 | SCO5442 or SCO7334 | -
Amylomaltase (maltotriose) | Maltotriose + Maltose => D-Glucose + Maltotetraose | cytoplasm | 2.4.1.25 | SCO2649 | -
Amylomaltase (maltotetraose) | Maltotetraose + Maltose => Maltopentaose + D-Glucose | cytoplasm | 2.4.1.25 | SCO2649 | -
Amylomaltase (maltopentaose) | Maltopentaose + Maltose => Maltohexaose + D-Glucose | cytoplasm | 2.4.1.25 | SCO2649 | -
Amylomaltase (maltohexaose) | Maltohexaose + Maltose => D-Glucose + Maltoheptaose | cytoplasm | 2.4.1.25 | SCO2649 | -
Maltodextrin glucosidase (maltoheptaose) | H2O + Maltoheptaose => Maltohexaose + D-Glucose | cytoplasm | 3.2.1.20 | SCO1394 or SCO2228 or SCO3780 or SCO7010 | -
Maltodextrin glucosidase (maltohexaose) | H2O + Maltohexaose => Maltopentaose + D-Glucose | cytoplasm | 3.2.1.20 | SCO1394 or SCO2228 or SCO3780 or SCO7010 | -
Maltodextrin glucosidase (maltopentaose) | Maltopentaose + H2O => D-Glucose + Maltotetraose | cytoplasm | 3.2.1.20, 3.2.1.74 | SCO1394 or SCO2228 or SCO3780 or SCO7010 | -
Maltodextrin glucosidase (maltotetraose) | H2O + Maltotetraose => Maltotriose + D-Glucose | cytoplasm | - | SCO1394 or SCO2228 or SCO3780 or SCO7010 | -
Maltodextrin glucosidase (maltotriose) | Maltotriose + H2O => D-Glucose + Maltose | cytoplasm | 3.2.1.20 | SCO1394 or SCO2228 or SCO3780 or SCO7010 | -
Uridine hydrolase | H2O + Uridine => D-Ribose + Uracil | cytoplasm | 3.2.2.3 | SCO3779 | -
xylose isomerase | D-Xylose <=> D-Xylulose | cytoplasm | 5.3.1.5 | SCO1169 | -
xylulokinase | D-Xylulose + ATP => H+ + D-Xylulose 5-phosphate + ADP | cytoplasm | 2.7.1.17 | SCO1170 or SCO2462 | -
Arginine Deiminase | H2O + L-Arginine => L-Citrulline + Ammonium | cytoplasm | 3.5.3.6 | SCO0613 or SCO5975 | -
5-dehydro-2-deoxygluconokinase | 2-Deoxy-5-keto-D-gluconic acid + ATP => 5-dehydro-2-deoxy-D-gluconate 6-phosphate + H+ + ADP | cytoplasm | 2.7.1.92 | SCO6978 | -
methylmalonyl-CoA mutase | Succinyl-CoA <=> (R)-Methylmalonyl-CoA | cytoplasm | - | (SCO4800 or SCO6833) and (SCO4869 or SCO6832 or SCO4515) | -
methylmalonyl-CoA epimerase | (R)-Methylmalonyl-CoA <=> (S)-Methylmalonyl-CoA | cytoplasm | 5.1.99.1 | SCO5398 | -
3-methyl-2-oxobutanoate dehydrogenase (lipoamide) | 2 Oxidized ferredoxin + CoA + (S)-3-Methyl-2-oxopentanoate => H+ + CO2 + 2-Methylbutanoyl-CoA + 2 Reduced ferredoxin | cytoplasm | - | - | -
3-methyl-2-oxobutanoate dehydrogenase (lipoamide) | 2 Oxidized ferredoxin + CoA + 4-Methyl-2-oxopentanoate => H+ + CO2 + Isovaleryl-CoA + 2 Reduced ferredoxin | cytoplasm | - | - | -
acyl-CoA dehydrogenase (Isovaleryl-CoA) | Isovaleryl-CoA + FAD => 3-Methylbut-2-enoyl-CoA + FADH2 | cytoplasm | 1.3.8.4, 1.3.8.7, 1.3.99.10 | SCO1690 or SCO2774 or SCO6787 | -
3-methyl-2-oxobutanoate dehydrogenase (lipoamide) | 2 Oxidized ferredoxin + CoA + 3-Methyl-2-oxobutanoate => H+ + CO2 + Isobutyryl-CoA + 2 Reduced ferredoxin | cytoplasm | - | - | -
(S)-2-hydroxy-acid oxidase | Glycolate + Ubiquinone => ubiquinol-8 + Glyoxylate | cytoplasm | - | SCO2925 or SCO3228 | -
ATP:alpha-D-galactose 1-phosphotransferase | ATP + alpha-D-Galactose => alpha-D-Galactose 1-phosphate + H+ + ADP | cytoplasm | 2.7.1.6 | SCO3136 | -
Formyl-CoA Transferase | Formyl-CoA + Oxalate <=> Oxalyl-CoA + Formate | cytoplasm | 2.8.3.16 | SCO6583 | -
Oxalyl-CoA decarboxylase | Oxalyl-CoA + H+ => CO2 + Formyl-CoA | cytoplasm | 4.1.1.8 | SCO6584 | -

Genes: SCO1681, SCO4307, SCO3779, SCO4284, SCO0199, SCO0259, SCO5262, SCO7362, SCO1612, SCO1174, SCO1706, SCO3420, SCO4913, SCO5679, SCO2649, SCO3474, SCO0851, SCO3494, SCO4988, SCO6732, SCO4384, SCO2748, SCO4914, SCO5044, SCO6583, SCO3197, SCO5559, SCO5236, SCO2401, SCO3475, SCO0274, SCO0284, SCO0541, SCO7519, SCO2542, SCO7570, SCO6754, SCO2925, SCO0509, SCO1660, SCO7004, SCO1679, SCO0984, SCO1591, SCO3834, SCO5385, SCO6475, SCO1957, SCO6206, SCO1682, SCO0766, SCO3479, SCO5689, SCO6347, SCO6457, SCO7407, SCO3486, SCO0812, SCO3025, SCO1394, SCO2228, SCO3780, SCO7010, SCO5444, SCO5442, SCO7334, SCO6584, SCO5144, SCO6701, SCO6967, SCO3079, SCO6731, SCO7471, SCO7472, SCO7473, SCO7474, SCO7475, SCO7469, SCO1214, SCO2119, SCO5426, SCO4283, SCO7443, SCO3028, SCO4916, SCO1388, SCO5424, SCO5425, SCO0814, SCO7507, SCO7357, SCO5848, SCO5852, SCO4288, SCO4290, SCO6205, SCO2988, SCO3137, SCO3326, SCO3739, SCO3138, SCO1169, SCO1170, SCO2462, SCO0613, SCO5975, SCO6978, SCO5398, SCO4800, SCO6833, SCO4869, SCO6832, SCO4515, SCO1690, SCO2774, SCO6787, SCO3228, SCO3136

Subsystem: Alternate Carbon Metabolism